Phenylalanine metabolism in Robinsoniella peoriensis
Subsystem of 180332.6 (emmamglass/ProbioticsAndWomensHealth), a genome-scale metabolic model of Robinsoniella peoriensis. It holds 10 reactions and 21 genes.
The model file names no subsystems; reactions are grouped by the subsystem or pathway that their identifiers have in BiGG, VMH, KEGG or MetaCyc, so a group may be only a fragment of its pathway.
Identifiers like bpro:PMF13cell1_00807 are KEGG genes, often of other species, which seem to stand in for this genome's matching genes.

reaction | equation | compartment | EC | gene rule | PMID
Phenylalanine Transaminase | Phenylpyruvate + L-Glutamate ⇌ L-Phenylalanine + 2-Oxoglutarate | cytosol | 2.6.1.1, 2.6.1.5, 2.6.1.57 | bpro:PMF13cell1_00807 or rim:ROI_38050 or mdv:C5Q96_00430 | -
2-hydroxy-6-ketononotrienedioate hydrolase | 2-Hydroxy-6-ketononatrienedioate + H2O → H+ + Fumarate + Oxopent-4-enoate | cytosol | 3.7.1.-, 3.7.1.14 | ndv:NDEV_1359 | -
2-Hydroxy-6-Oxonona-2,4-Diene-1,9-Dioate Succinylhydrolase | 2-Hydroxy-6-oxonona-2,4-diene-1,9-dioate + H2O → Succinate + H+ + Oxopent-4-enoate | cytosol | 3.7.1.-, 3.7.1.14 | ndv:NDEV_1359 | -
Phenylpropanoate:NAD+ delta2-oxidoreductase | (E)-Cinnamate + NADH + H+ ⇌ Phenylpropanoate + NAD | cytosol | 1.3.1.31 | mta:Moth_2056 or tep:TepRe1_1798 or amo:Anamo_0184 or csb:CLSA_c15150 | -
Caffeoyl-CoA O-methyltransferase | Caffeoyl-CoA + S-Adenosyl-L-methionine ⇌ Feruloyl-CoA + S-Adenosyl-homocysteine + H+ | cytosol | 2.1.1.104 | bce:BC4378 | -
2-phenylacetamide amidohydrolase | 2-Phenylacetamide + H2O + H+ ⇌ NH3 + PACT | cytosol | 3.5.1.4 | vei:Veis_0353 or lagg:B0E33_10030 | -
Phenylacetate-Coa Ligase | PACT + ATP + CoA → Phenylacetyl-CoA + PPi + AMP + 2 H+ | cytosol | 6.2.1.30 | dov:DSCO28_35770 or dwd:DSCW_47150 or bpro:PMF13cell1_03917 or dalk:DSCA_28400 or dba:Dbac_1405 | -
Phenylpyruvate keto-enol-isomerase | Phenylpyruvate ⇌ enol-Phenylpyruvate | cytosol | 5.3.2.1 | pmf:P9303_17651 | -
Acetaldehyde Dehydrogenase (Acetylating) | NAD + CoA + Acetaldehyde ⇌ NADH + Acetyl-CoA + H+ | cytosol | 1.2.1.10 | bpro:PMF13cell1_04116 or csci:HDCHBGLK_00499 or amij:EQM06_11380 | -
4-Hydroxy-2-Oxopentanoate Pyruvate-Lyase (Acetaldehyde-Forming) | Pyruvate + Acetaldehyde ⇌ 4-Hydroxy-2-oxovalerate | cytosol | 4.1.3.39 | cso:CLS_02690 | -